One subsystem of AGORA2 Salmonella enterica subsp enterica serovar Hadar str 2011K 0112, a genome-scale metabolic model of Salmonella enterica subsp enterica serovar Hadar str 2011K 0112, version 2.01: 24 reactions and 19 genes.

1. oxidoreductase, EC 1.14.13.-
   2-Octaprenyl-3-methyl-6-methoxy-1,4-benzoquinone + NADPH + O2 => H2O + NADP+ + 2-Octaprenyl-3-methyl-5-hydroxy-6-methoxy-1,4-benzoquinone  (cytosol)
   Genes: 1212559.4.1063_16.peg

2. 3-demethylubiquinone-9 3-o-methyltransferase, EC 2.1.1.64
   S-Adenosyl-L-methionine + 2-Octaprenyl-3-methyl-5-hydroxy-6-methoxy-1,4-benzoquinone <=> S-Adenosyl-L-homocysteine + Ubiquinone-8  (cytosol)
   Genes: 1212559.4.2990_11.peg or 1212559.4.2990_11.peg or 1212559.4.375_11.peg or 1212559.4.375_11.peg

3. S-adenosylmethione:2-demthylmenaquinone methyltransferase (menaquinone 8)
   2-Demethylmenaquinone 8 + S-Adenosyl-L-methionine <=> S-Adenosyl-L-homocysteine + H+ + Menaquinone 8  (cytosol)
   Genes: 1212559.4.3980.peg

4. S-adenosylmethione:2-demthylmenaquinole methyltransferase (menaquinone 8), EC 2.1.1.163
   2-Demethylmenaquinol 8 + S-Adenosyl-L-methionine => S-Adenosyl-L-homocysteine + H+ + Menaquinol 8  (cytosol)

5. Chorismate pyruvate lyase, EC 4.1.3.40
   chorismate => 4-hydroxybenzoate + Pyruvate  (cytosol)
   Genes: 1212559.4.4075_1.peg

6. Hydroxybenzoate octaprenyltransferase, EC 2.5.1.39
   4-hydroxybenzoate + all-trans-Octaprenyl diphosphate => 3-Octaprenyl-4-hydroxybenzoate + Diphosphate  (cytosol)
   Genes: 1212559.4.4074_4.peg

7. Octaprenyl-hydroxybenzoate decarboxylase, EC 4.1.1.-
   3-Octaprenyl-4-hydroxybenzoate + H+ => 2-Octaprenylphenol + CO2  (cytosol)
   Genes: 1212559.4.3972_6.peg

8. R04987, EC 1.14.13.-
   2-Octaprenylphenol + H+ + NADPH + O2 => 2-Octaprenyl-6-hydroxyphenol + H2O + NADP+  (cytosol)
   Genes: 1212559.4.1251.peg

9. 2-octaprenyl-6-hydroxyphenol methylase, EC 2.1.1.222, 2.1.1.64
   2-Octaprenyl-6-hydroxyphenol + S-Adenosyl-L-methionine => 2-Octaprenyl-6-methoxyphenol + S-Adenosyl-L-homocysteine + H+  (cytosol)
   Genes: 1212559.4.2990_11.peg or 1212559.4.2990_11.peg or 1212559.4.375_11.peg or 1212559.4.375_11.peg

10. 2-octaprenyl-6-methoxyphenol hydroxylase, EC 1.14.13.-
   2-Octaprenyl-6-methoxyphenol + O2 => 2-Octaprenyl-6-methoxy-1,4-benzoquinone + H2O  (cytosol)
   Genes: 1212559.4.1252.peg

11. 2-octaprenyl-6-methoxyphenol hydroxylase (anaerobic), EC 1.14.13.-
   2-Octaprenyl-6-methoxyphenol + 2 ATP + 3 H2O + NAD+ => 2-Octaprenyl-6-methoxy-1,4-benzoquinol + 2 ADP + 3 H+ + NADH + 2 phosphate  (cytosol)

12. 2-Octaprenyl-6-methoxy-benzoquinol methylase, EC 2.1.1.201
   2-Octaprenyl-6-methoxy-1,4-benzoquinol + S-Adenosyl-L-methionine => 2-Octaprenyl-3-methyl-6-methoxy- 1,4-benzoquinol + S-Adenosyl-L-homocysteine + H+  (cytosol)

13. 2-Octaprenyl-3-methyl-6-methoxy-1,4-benzoquinol hydroxylase (anaerobic), EC 1.14.13.-
   2-Octaprenyl-3-methyl-6-methoxy- 1,4-benzoquinol + 2 ATP + 3 H2O + NAD+ => 2-Octaprenyl-3-methyl-5-hydroxy-6-methoxy-1,4-benzoquinol + 2 ADP + 3 H+ + NADH + 2 phosphate  (cytosol)

14. 3-Dimethylubiquinonol 3-methyltransferase, EC 2.1.1.64
   2-Octaprenyl-3-methyl-5-hydroxy-6-methoxy-1,4-benzoquinol + S-Adenosyl-L-methionine => S-Adenosyl-L-homocysteine + H+ + Ubiquinol-8  (cytosol)

15. 2-Octaprenylphenol hydroxylase (anaerobic)
   2-Octaprenylphenol + 2 ATP + 3 H2O + NAD+ => 2-Octaprenyl-6-hydroxyphenol + 2 ADP + 3 H+ + NADH + 2 phosphate  (cytosol)

16. isochorismate synthase, EC 5.4.99.6
   chorismate <=> Isochorismate  (cytosol)
   Genes: 1212559.4.3026.peg

17. 2-succinyl-5-enolpyruvyl-6-hydroxy-3-cyclohexene-1-carboxylic-acid synthase, EC 2.2.1.9
   2-Oxoglutarate + H+ + Isochorismate => 2-Succinyl-5-enolpyruvyl-6-hydroxy-3-cyclohexene-1-carboxylate + CO2  (cytosol)
   Genes: 1212559.4.3025.peg

18. 2-succinyl-6-hydroxy-2,4-cyclohexadiene-1-carboxylate synthase, EC 4.2.99.20
   2-Succinyl-5-enolpyruvyl-6-hydroxy-3-cyclohexene-1-carboxylate => 2-Succinyl-6-hydroxy-2,4-cyclohexadiene-1-carboxylate + Pyruvate  (cytosol)
   Genes: 1212559.4.3024.peg

19. O-succinylbenzoate-CoA synthase, EC 4.2.1.-
   2-Succinyl-6-hydroxy-2,4-cyclohexadiene-1-carboxylate => H2O + o-Succinylbenzoate  (cytosol)
   Genes: 1212559.4.3022.peg

20. o-succinylbenzoate-CoA ligase, EC 6.2.1.26
   ATP + CoA + o-Succinylbenzoate => AMP + Diphosphate + O-Succinylbenzoyl-CoA  (cytosol)
   Genes: 1212559.4.3021.peg

21. 1,4-dihydroxy-2-naphthoyl-CoA synthase
   H+ + O-Succinylbenzoyl-CoA => 1,4-Dihydroxy-2-naphthoyl-CoA + H2O  (cytosol)
   Genes: B388_RS0114915 or B388_RS0106565

22. 1,4-dihydroxy-2-naphthoyl-CoA hydrolase
   1,4-Dihydroxy-2-naphthoyl-CoA + H2O => CoA + 1,4-Dihydroxy-2-naphthoate + H+  (cytosol)
   Genes: 1212559.4.1627.peg

23. 1,4-dihydroxy-2-naphthoate octaprenyltransferase
   1,4-Dihydroxy-2-naphthoate + all-trans-Octaprenyl diphosphate => 2-Demethylmenaquinone 8 + CO2 + H+ + Diphosphate  (cytosol)
   Genes: 1212559.4.3181.peg

24. naphthoate synthase, EC 4.1.3.36
   O-Succinylbenzoyl-CoA => CoA + 1,4-Dihydroxy-2-naphthoate  (cytosol)
   Genes: 1212559.4.3023.peg

Subsystem: Ubiquinone and other terpenoid-quinone biosynthesis